Fatty acid degradation in Saccharomyces cerevisiae S288C
Subsystem of Model Exported from COBRA Toolbox (hongzhonglu/yeast_GEM_multi_omics_analysis), a genome-scale metabolic model of Saccharomyces cerevisiae S288C. It holds 38 reactions and 2 genes.

1. acetyl-CoA C-acetyltransferase (r_0103)
   2 acetyl-CoA ⇌ acetoacetyl-CoA + CoA  (cytoplasm)
   Genes: ERG10 [YPL028W]

2. acetyl-CoA C-acetyltransferase (r_0104)
   2 acetyl-CoA ⇌ acetoacetyl-CoA + CoA  (cytoplasm)
   Genes: ERG10 [YPL028W]

3. 2-enoyl-CoA hydratase (3-hydroxydecanoyl-CoA) (r_2248)
   H2O + trans-dec-2-enoyl-CoA → (R)-3-hydroxydecanoyl-CoA  (cytoplasm)
   Genes: FOX2 [YKR009C]

4. 3-hydroxyacyl-CoA dehydrogenase (3-oxodecanoyl-CoA) (r_2266)
   (R)-3-hydroxydecanoyl-CoA + NAD → 3-oxodecanoyl-CoA + H+ + NADH  (cytoplasm)
   Genes: FOX2 [YKR009C]

5. 2-enoyl-CoA hydratase (3-hydroxydodecanoyl-CoA) (r_2249)
   H2O + trans-dodec-2-enoyl-CoA → (R)-3-hydroxylauroyl-CoA  (cytoplasm)
   Genes: FOX2 [YKR009C]

6. 3-hydroxyacyl-CoA dehydrogenase (3-oxododecanoyl-CoA) (r_2267)
   (R)-3-hydroxylauroyl-CoA + NAD → 3-oxolauroyl-CoA + H+ + NADH  (cytoplasm)
   Genes: FOX2 [YKR009C]

7. 2-enoyl-CoA hydratase (3-hydroxytetradecanoyl-CoA) (r_2250)
   H2O + trans-tetradec-2-enoyl-CoA → (S)-3-hydroxytetradecanoyl-CoA  (cytoplasm)
   Genes: FOX2 [YKR009C]

8. 3-hydroxyacyl-CoA dehydrogenase (3-oxotetradecanoyl-CoA) (r_0057)
   (S)-3-hydroxytetradecanoyl-CoA + NAD → 3-oxotetradecanoyl-CoA + H+ + NADH  (cytoplasm)
   Genes: FOX2 [YKR009C]

9. 2-enoyl-CoA hydratase (3-hydroxyhexadecanoyl-CoA) (r_2251)
   H2O + hexadec-2-enoyl-CoA → (S)-3-hydroxypalmitoyl-CoA  (cytoplasm)
   Genes: FOX2 [YKR009C]

10. 3-hydroxyacyl-CoA dehydrogenase (3-oxohexadecanoyl-CoA) (r_2268)
   (S)-3-hydroxypalmitoyl-CoA + NAD → 3-oxopalmitoyl-CoA + H+ + NADH  (cytoplasm)
   Genes: FOX2 [YKR009C]

11. 2-enoyl-CoA hydratase (3-hydroxyoctadecanoyl-CoA) (r_2252)
   H2O + trans-octadec-2-enoyl-CoA → 3-hydroxyoctadecanoyl-CoA  (cytoplasm)
   Genes: FOX2 [YKR009C]

12. 3-hydroxyacyl-CoA dehydrogenase (3-oxooctadecanoyl-CoA) (r_2269)
   3-hydroxyoctadecanoyl-CoA + NAD → 3-oxooctadecanoyl-CoA + H+ + NADH  (cytoplasm)
   Genes: FOX2 [YKR009C]

13. 2-enoyl-CoA hydratase (3-hydroxyhexacosanoyl-CoA) (r_2253)
   H2O + trans-hexacos-2-enoyl-CoA → (S)-3-hydroxyhexacosanoyl-CoA  (cytoplasm)
   Genes: FOX2 [YKR009C]

14. 3-hydroxyacyl-CoA dehydrogenase (3-oxohexacosanoyl-CoA) (r_2270)
   (S)-3-hydroxyhexacosanoyl-CoA + NAD → 3-oxohexacosanoyl-CoA + H+ + NADH  (cytoplasm)
   Genes: FOX2 [YKR009C]

15. 2-enoyl-CoA hydratase (3-hydroxybutanoyl-CoA) (r_2254)
   H2O + but-2-enoyl-CoA → 4 H+ + (R)-3-hydroxybutanoyl-CoA  (cytoplasm)
   Genes: FOX2 [YKR009C]
   Note: model.S(608,948) curated (PR #222)

16. 3-hydroxyacyl-CoA dehydrogenase (3-oxobutanoyl-CoA) (r_2271)
   NAD + (R)-3-hydroxybutanoyl-CoA → H+ + NADH + acetoacetyl-CoA  (cytoplasm)
   Genes: FOX2 [YKR009C]

17. 2-enoyl-CoA hydratase (3-hydroxyhexanoyl-CoA) (r_2255)
   H2O + trans-hex-2-enoyl-CoA → (R)-3-hydroxyhexanoyl-CoA  (cytoplasm)
   Genes: FOX2 [YKR009C]

18. 3-hydroxyacyl-CoA dehydrogenase (3-oxohexanoyl-CoA) (r_2272)
   NAD + (R)-3-hydroxyhexanoyl-CoA → H+ + NADH + 3-oxohexanoyl-CoA  (cytoplasm)
   Genes: FOX2 [YKR009C]

19. 2-enoyl-CoA hydratase (3-hydroxyoctanoyl-CoA) (r_2256)
   4 H+ + H2O + trans-oct-2-enoyl-CoA → (R)-3-hydroxyoctanoyl-CoA  (cytoplasm)
   Genes: FOX2 [YKR009C]
   Note: MetaNetX ID curated (PR #220) | model.S(608,950) curated (PR #222)

20. 3-hydroxyacyl-CoA dehydrogenase (3-oxooctanoyl-CoA) (r_2273)
   NAD + (R)-3-hydroxyoctanoyl-CoA → H+ + NADH + 3-oxooctanoyl-CoA  (cytoplasm)
   Genes: FOX2 [YKR009C]

21. 2-enoyl-CoA hydratase (3-hydroxyicosanoyl-CoA) (r_2257)
   H2O + trans-icos-2-enoyl-CoA → (R)-3-hydroxyicosanoyl-CoA  (cytoplasm)
   Genes: FOX2 [YKR009C]

22. 3-hydroxyacyl-CoA dehydrogenase (3-oxoicosanoyl-CoA) (r_2274)
   NAD + (R)-3-hydroxyicosanoyl-CoA → H+ + NADH + 3-oxoicosanoyl-CoA  (cytoplasm)
   Genes: FOX2 [YKR009C]

23. 2-enoyl-CoA hydratase (3-hydroxydocosanoyl-CoA) (r_2258)
   H2O + trans-docos-2-enoyl-CoA → (R)-3-hydroxydocosanoyl-CoA  (cytoplasm)
   Genes: FOX2 [YKR009C]

24. 3-hydroxyacyl-CoA dehydrogenase (3-oxodocosanoyl-CoA) (r_2275)
   NAD + (R)-3-hydroxydocosanoyl-CoA → H+ + NADH + 3-oxodocosanoyl-CoA  (cytoplasm)
   Genes: FOX2 [YKR009C]

25. 2-enoyl-CoA hydratase (3-hydroxytetracosanoyl-CoA) (r_2259)
   H2O + trans-tetracos-2-enoyl-CoA → (R)-3-hydroxytetracosanoyl-CoA  (cytoplasm)
   Genes: FOX2 [YKR009C]
   Note: MetaNetX ID curated (PR #220)

26. 3-hydroxyacyl-CoA dehydrogenase (3-oxotetracosanoyl-CoA) (r_2276)
   NAD + (R)-3-hydroxytetracosanoyl-CoA → H+ + NADH + 3-oxotetracosanoyl-CoA  (cytoplasm)
   Genes: FOX2 [YKR009C]

27. 2-enoyl-CoA hydratase (3-hydroxy-cis-hexadec-9-enoyl-CoA) (r_2260)
   H2O + trans-2,cis-9-hexadecadienoyl-CoA → (R)-3-hydroxy-cis-hexadec-9-enoyl-CoA  (cytoplasm)
   Genes: FOX2 [YKR009C]

28. 3-hydroxyacyl-CoA dehydrogenase (3-oxo-cis-hexadec-9-enoyl-CoA) (r_2277)
   NAD + (R)-3-hydroxy-cis-hexadec-9-enoyl-CoA → H+ + NADH + 3-oxo-cis-hexadec-9-enoyl-CoA  (cytoplasm)
   Genes: FOX2 [YKR009C]

29. 2-enoyl-CoA hydratase (3-hydroxy-cis-tetradec-7-enoyl-CoA) (r_2261)
   H2O + trans-2,cis-7-tetradecadienoyl-CoA → (R)-3-hydroxy-cis-tetradec-7-enoyl-CoA  (cytoplasm)
   Genes: FOX2 [YKR009C]

30. 3-hydroxyacyl-CoA dehydrogenase (3-oxo-cis-tetradec-7-enoyl-CoA) (r_2278)
   NAD + (R)-3-hydroxy-cis-tetradec-7-enoyl-CoA → H+ + NADH + 3-oxo-cis-tetradec-7-enoyl-CoA  (cytoplasm)
   Genes: FOX2 [YKR009C]

31. 2-enoyl-CoA hydratase (3-hydroxy-cis-dodec-5-enoyl-CoA) (r_2262)
   H2O + trans-2,cis-5-dodecadienoyl-CoA → (R)-3-hydroxy-cis-dodec-5-enoyl-CoA  (cytoplasm)
   Genes: FOX2 [YKR009C]

32. 3-hydroxyacyl-CoA dehydrogenase (3-oxo-cis-dodec-5-enoyl-CoA) (r_2279)
   NAD + (R)-3-hydroxy-cis-dodec-5-enoyl-CoA → H+ + NADH + 3-oxo-cis-dodec-5-enoyl-CoA  (cytoplasm)
   Genes: FOX2 [YKR009C]

33. 2-enoyl-CoA hydratase (3-hydroxy-cis-octadec-9-enoyl-CoA) (r_2263)
   4 H+ + H2O + trans-2,cis-9-octadecadienoyl-CoA → (R)-3-hydroxy-cis-octadec-9-enoyl-CoA  (cytoplasm)
   Genes: FOX2 [YKR009C]
   Note: model.S(608,957) curated (PR #222)

34. 3-hydroxyacyl-CoA dehydrogenase (3-oxo-cis-octadec-9-enoyl-CoA) (r_2280)
   NAD + (R)-3-hydroxy-cis-octadec-9-enoyl-CoA → H+ + NADH + 3-oxo-cis-octadec-9-enoyl-CoA  (cytoplasm)
   Genes: FOX2 [YKR009C]

35. 2-enoyl-CoA hydratase (3-hydroxy-cis-hexadec-7-enoyl-CoA) (r_2264)
   H2O + trans-2,cis-7-hexadecadienoyl-CoA → (R)-3-hydroxy-cis-hexadec-7-enoyl-CoA  (cytoplasm)
   Genes: FOX2 [YKR009C]

36. 3-hydroxyacyl-CoA dehydrogenase (3-oxo-cis-hexadec-7-enoyl-CoA) (r_2281)
   NAD + (R)-3-hydroxy-cis-hexadec-7-enoyl-CoA → H+ + NADH + 3-oxo-cis-hexadec-7-enoyl-CoA  (cytoplasm)
   Genes: FOX2 [YKR009C]

37. 2-enoyl-CoA hydratase (3-hydroxy-cis-tetradec-5-enoyl-CoA) (r_2265)
   H2O + trans-2,cis-5-tetradecadienoyl-CoA → (R)-3-hydroxy-cis-tetradec-5-enoyl-CoA  (cytoplasm)
   Genes: FOX2 [YKR009C]

38. 3-hydroxyacyl-CoA dehydrogenase (3-oxo-cis-tetradec-5-enoyl-CoA) (r_2282)
   NAD + (R)-3-hydroxy-cis-tetradec-5-enoyl-CoA → H+ + NADH + 3-oxo-cis-tetradec-5-enoyl-CoA  (cytoplasm)
   Genes: FOX2 [YKR009C]

Genes: FOX2, ERG10